# Fatty acid metabolism - Candidatus Pelagibacter ubique
KEGG pathway pub01212
Organism: Candidatus Pelagibacter ubique (Prokaryotes > Bacteria > Alphaproteobacteria > Pelagibacter)
Genes are placed on KEGG's reference pathway by orthology. The organism may not use every step.
Only part of this genome's gene assignments is listed here.
Class: Pathway map

## Fatty acid biosynthesis, elongation (module M00083, complete in this genome)
(1) Acetyl-[acyl-carrier protein] + Malonyl-[acyl-carrier protein] => Acetoacetyl-[acp]. Acetyl-[acyl-carrier protein] + Malonyl-[acyl-carrier protein] <=> Acetoacetyl-[acp] + CO2 + Acyl-carrier protein (R04355, EC 2.3.1.41). Catalysed by 3-oxoacyl-[acyl-carrier-protein] synthase I: fabB (SAR11_0396).
(2) Acetoacetyl-[acp] => (3R)-3-Hydroxybutanoyl-[acyl-carrier protein]. (3R)-3-Hydroxybutanoyl-[acyl-carrier protein] + NADP+ <=> Acetoacetyl-[acp] + NADPH + H+ (R04533, EC 1.1.1.100). Catalysed by 3-oxoacyl-[acyl-carrier protein] reductase: SAR11_0531, fabG (SAR11_0707).
(3) (3R)-3-Hydroxybutanoyl-[acyl-carrier protein] => But-2-enoyl-[acyl-carrier protein]. (3R)-3-Hydroxybutanoyl-[acyl-carrier protein] <=> But-2-enoyl-[acyl-carrier protein] + H2O (R04428, EC 4.2.1.59). Catalysed by 3-hydroxyacyl-[acyl-carrier protein] dehydratase / trans-2-decenoyl-[acyl-carrier protein] isomerase: fabA (SAR11_0397); 3-hydroxyacyl-[acyl-carrier-protein] dehydratase: fabZ (SAR11_0915).
(4) But-2-enoyl-[acyl-carrier protein] => Butyryl-[acp]. Butyryl-[acp] + NAD+ <=> But-2-enoyl-[acyl-carrier protein] + NADH + H+ (R04429, EC 1.3.1.9). Catalysed by enoyl-[acyl-carrier protein] reductase I: fabI (SAR11_0395). Alternatively: Butyryl-[acp] + NADP+ <=> But-2-enoyl-[acyl-carrier protein] + NADPH + H+ (R04430, EC 1.3.1.10). Catalysed by enoyl-[acyl-carrier protein] reductase I: fabI.
(5) Butyryl-[acp] + Malonyl-[acyl-carrier protein] => 3-Oxohexanoyl-[acp]. Butyryl-[acp] + Malonyl-[acyl-carrier protein] <=> 3-Oxohexanoyl-[acp] + CO2 + Acyl-carrier protein (R04952, EC 2.3.1.41). Catalysed by 3-oxoacyl-[acyl-carrier-protein] synthase I: fabB.
(6) 3-Oxohexanoyl-[acp] => (3R)-3-Hydroxyhexanoyl-[acyl-carrier protein]. (3R)-3-Hydroxyhexanoyl-[acyl-carrier protein] + NADP+ <=> 3-Oxohexanoyl-[acp] + NADPH + H+ (R04953, EC 1.1.1.100). Catalysed by 3-oxoacyl-[acyl-carrier protein] reductase: SAR11_0531, fabG.
(7) (3R)-3-Hydroxyhexanoyl-[acyl-carrier protein] => trans-Hex-2-enoyl-[acp]. (3R)-3-Hydroxyhexanoyl-[acyl-carrier protein] <=> trans-Hex-2-enoyl-[acp] + H2O (R04954, EC 4.2.1.59). Catalysed by 3-hydroxyacyl-[acyl-carrier protein] dehydratase / trans-2-decenoyl-[acyl-carrier protein] isomerase: fabA; 3-hydroxyacyl-[acyl-carrier-protein] dehydratase: fabZ.
(8) trans-Hex-2-enoyl-[acp] => Hexanoyl-[acp]. Hexanoyl-[acp] + NAD+ <=> trans-Hex-2-enoyl-[acp] + NADH + H+ (R04955, EC 1.3.1.9). Catalysed by enoyl-[acyl-carrier protein] reductase I: fabI. Alternatively: Hexanoyl-[acp] + NADP+ <=> trans-Hex-2-enoyl-[acp] + NADPH + H+ (R04956, EC 1.3.1.10). Catalysed by enoyl-[acyl-carrier protein] reductase I: fabI.
(9) Hexanoyl-[acp] + Malonyl-[acyl-carrier protein] => 3-Oxooctanoyl-[acp]. Hexanoyl-[acp] + Malonyl-[acyl-carrier protein] <=> 3-Oxooctanoyl-[acp] + CO2 + Acyl-carrier protein (R04957, EC 2.3.1.41). Catalysed by 3-oxoacyl-[acyl-carrier-protein] synthase I: fabB.
(10) 3-Oxooctanoyl-[acp] => (3R)-3-Hydroxyoctanoyl-[acyl-carrier protein]. (3R)-3-Hydroxyoctanoyl-[acyl-carrier protein] + NADP+ <=> 3-Oxooctanoyl-[acp] + NADPH + H+ (R04536, EC 1.1.1.100). Catalysed by 3-oxoacyl-[acyl-carrier protein] reductase: SAR11_0531, fabG.
(11) (3R)-3-Hydroxyoctanoyl-[acyl-carrier protein] => trans-Oct-2-enoyl-[acp]. (3R)-3-Hydroxyoctanoyl-[acyl-carrier protein] <=> trans-Oct-2-enoyl-[acp] + H2O (R04537, EC 4.2.1.59). Catalysed by 3-hydroxyacyl-[acyl-carrier protein] dehydratase / trans-2-decenoyl-[acyl-carrier protein] isomerase: fabA; 3-hydroxyacyl-[acyl-carrier-protein] dehydratase: fabZ.
(12) trans-Oct-2-enoyl-[acp] => Octanoyl-[acp]. Octanoyl-[acp] + NAD+ <=> trans-Oct-2-enoyl-[acp] + NADH + H+ (R04958, EC 1.3.1.9). Catalysed by enoyl-[acyl-carrier protein] reductase I: fabI. Alternatively: Octanoyl-[acp] + NADP+ <=> trans-Oct-2-enoyl-[acp] + NADPH + H+ (R04959, EC 1.3.1.10). Catalysed by enoyl-[acyl-carrier protein] reductase I: fabI.
(13) Octanoyl-[acp] + Malonyl-[acyl-carrier protein] => 3-Oxodecanoyl-[acp]. Octanoyl-[acp] + Malonyl-[acyl-carrier protein] <=> 3-Oxodecanoyl-[acp] + CO2 + Acyl-carrier protein (R04960, EC 2.3.1.41). Catalysed by 3-oxoacyl-[acyl-carrier-protein] synthase I: fabB.
(14) 3-Oxodecanoyl-[acp] => (3R)-3-Hydroxydecanoyl-[acyl-carrier protein]. (3R)-3-Hydroxydecanoyl-[acyl-carrier protein] + NADP+ <=> 3-Oxodecanoyl-[acp] + NADPH (R04534, EC 1.1.1.100). Catalysed by 3-oxoacyl-[acyl-carrier protein] reductase: SAR11_0531, fabG.
(15) (3R)-3-Hydroxydecanoyl-[acyl-carrier protein] => trans-Dec-2-enoyl-[acp]. (3R)-3-Hydroxydecanoyl-[acyl-carrier protein] <=> trans-Dec-2-enoyl-[acp] + H2O (R04535, EC 4.2.1.59). Catalysed by 3-hydroxyacyl-[acyl-carrier protein] dehydratase / trans-2-decenoyl-[acyl-carrier protein] isomerase: fabA; 3-hydroxyacyl-[acyl-carrier-protein] dehydratase: fabZ.
(16) trans-Dec-2-enoyl-[acp] => Decanoyl-[acp]. Decanoyl-[acp] + NAD+ <=> trans-Dec-2-enoyl-[acp] + NADH + H+ (R04961, EC 1.3.1.9). Catalysed by enoyl-[acyl-carrier protein] reductase I: fabI. Alternatively: Decanoyl-[acp] + NADP+ <=> trans-Dec-2-enoyl-[acp] + NADPH + H+ (R04962, EC 1.3.1.10). Catalysed by enoyl-[acyl-carrier protein] reductase I: fabI.
(17) Decanoyl-[acp] + Malonyl-[acyl-carrier protein] => 3-Oxododecanoyl-[acp]. Decanoyl-[acp] + Malonyl-[acyl-carrier protein] <=> 3-Oxododecanoyl-[acp] + CO2 + Acyl-carrier protein (R04963, EC 2.3.1.41). Catalysed by 3-oxoacyl-[acyl-carrier-protein] synthase I: fabB.
(18) 3-Oxododecanoyl-[acp] => (3R)-3-Hydroxydodecanoyl-[acyl-carrier protein]. (3R)-3-Hydroxydodecanoyl-[acyl-carrier protein] + NADP+ <=> 3-Oxododecanoyl-[acp] + NADPH + H+ (R04964, EC 1.1.1.100). Catalysed by 3-oxoacyl-[acyl-carrier protein] reductase: SAR11_0531, fabG.
(19) (3R)-3-Hydroxydodecanoyl-[acyl-carrier protein] => trans-Dodec-2-enoyl-[acp]. (3R)-3-Hydroxydodecanoyl-[acyl-carrier protein] <=> trans-Dodec-2-enoyl-[acp] + H2O (R04965, EC 4.2.1.59). Catalysed by 3-hydroxyacyl-[acyl-carrier protein] dehydratase / trans-2-decenoyl-[acyl-carrier protein] isomerase: fabA; 3-hydroxyacyl-[acyl-carrier-protein] dehydratase: fabZ.
(20) trans-Dodec-2-enoyl-[acp] => Dodecanoyl-[acyl-carrier protein]. Dodecanoyl-[acyl-carrier protein] + NAD+ <=> trans-Dodec-2-enoyl-[acp] + NADH + H+ (R04724, EC 1.3.1.9). Catalysed by enoyl-[acyl-carrier protein] reductase I: fabI. Alternatively: Dodecanoyl-[acyl-carrier protein] + NADP+ <=> trans-Dodec-2-enoyl-[acp] + NADPH + H+ (R04725, EC 1.3.1.10). Catalysed by enoyl-[acyl-carrier protein] reductase I: fabI.
(21) Dodecanoyl-[acyl-carrier protein] + Malonyl-[acyl-carrier protein] => 3-Oxotetradecanoyl-[acp]. Dodecanoyl-[acyl-carrier protein] + Malonyl-[acyl-carrier protein] <=> 3-Oxotetradecanoyl-[acp] + CO2 + Acyl-carrier protein (R04726, EC 2.3.1.41). Catalysed by 3-oxoacyl-[acyl-carrier-protein] synthase I: fabB.
(22) 3-Oxotetradecanoyl-[acp] => (3R)-3-Hydroxytetradecanoyl-[acyl-carrier protein]. (3R)-3-Hydroxytetradecanoyl-[acyl-carrier protein] + NADP+ <=> 3-Oxotetradecanoyl-[acp] + NADPH + H+ (R04566, EC 1.1.1.100). Catalysed by 3-oxoacyl-[acyl-carrier protein] reductase: SAR11_0531, fabG.
(23) (3R)-3-Hydroxytetradecanoyl-[acyl-carrier protein] => trans-Tetradec-2-enoyl-[acp]. (3R)-3-Hydroxytetradecanoyl-[acyl-carrier protein] <=> trans-Tetradec-2-enoyl-[acp] + H2O (R04568, EC 4.2.1.59). Catalysed by 3-hydroxyacyl-[acyl-carrier protein] dehydratase / trans-2-decenoyl-[acyl-carrier protein] isomerase: fabA; 3-hydroxyacyl-[acyl-carrier-protein] dehydratase: fabZ.
(24) trans-Tetradec-2-enoyl-[acp] => Tetradecanoyl-[acp]. Tetradecanoyl-[acp] + NAD+ <=> trans-Tetradec-2-enoyl-[acp] + NADH + H+ (R04966, EC 1.3.1.9). Catalysed by enoyl-[acyl-carrier protein] reductase I: fabI. Alternatively: Tetradecanoyl-[acp] + NADP+ <=> trans-Tetradec-2-enoyl-[acp] + NADPH + H+ (R04967, EC 1.3.1.10). Catalysed by enoyl-[acyl-carrier protein] reductase I: fabI.
(25) Tetradecanoyl-[acp] + Malonyl-[acyl-carrier protein] => 3-Oxohexadecanoyl-[acp]. Tetradecanoyl-[acp] + Malonyl-[acyl-carrier protein] <=> 3-Oxohexadecanoyl-[acp] + CO2 + Acyl-carrier protein (R04968, EC 2.3.1.41). Catalysed by 3-oxoacyl-[acyl-carrier-protein] synthase I: fabB.
(26) 3-Oxohexadecanoyl-[acp] => (3R)-3-Hydroxypalmitoyl-[acyl-carrier protein]. (3R)-3-Hydroxypalmitoyl-[acyl-carrier protein] + NADP+ <=> 3-Oxohexadecanoyl-[acp] + NADPH + H+ (R04543, EC 1.1.1.100). Catalysed by 3-oxoacyl-[acyl-carrier protein] reductase: SAR11_0531, fabG.
(27) (3R)-3-Hydroxypalmitoyl-[acyl-carrier protein] => trans-Hexadec-2-enoyl-[acp]. (3R)-3-Hydroxypalmitoyl-[acyl-carrier protein] <=> trans-Hexadec-2-enoyl-[acp] + H2O (R04544, EC 4.2.1.59). Catalysed by 3-hydroxyacyl-[acyl-carrier protein] dehydratase / trans-2-decenoyl-[acyl-carrier protein] isomerase: fabA; 3-hydroxyacyl-[acyl-carrier-protein] dehydratase: fabZ.
(28) trans-Hexadec-2-enoyl-[acp] => Hexadecanoyl-[acp]. Hexadecanoyl-[acp] + NAD+ <=> trans-Hexadec-2-enoyl-[acp] + NADH + H+ (R04969, EC 1.3.1.9). Catalysed by enoyl-[acyl-carrier protein] reductase I: fabI. Alternatively: Hexadecanoyl-[acp] + NADP+ <=> trans-Hexadec-2-enoyl-[acp] + NADPH + H+ (R04970, EC 1.3.1.10). Catalysed by enoyl-[acyl-carrier protein] reductase I: fabI.

## Fatty acid biosynthesis, initiation (module M00082, partly present)
(1) Acetyl-CoA => Malonyl-CoA. ATP + Acetyl-CoA + HCO3- <=> ADP + Orthophosphate + Malonyl-CoA (R00742, EC 6.4.1.2). Catalysed by acetyl-CoA carboxylase, biotin carboxylase subunit: SAR11_0726; acetyl-CoA carboxylase carboxyl transferase subunit alpha: accA (SAR11_0511); acetyl-CoA carboxylase carboxyl transferase subunit beta: accD (SAR11_0486); acetyl-CoA carboxylase biotin carboxyl carrier protein: accB (SAR11_0727).
(2) Malonyl-CoA => Malonyl-[acyl-carrier protein]. Malonyl-CoA + Acyl-carrier protein <=> CoA + Malonyl-[acyl-carrier protein] (R01626, EC 2.3.1.39). Catalysed by [acyl-carrier-protein] S-malonyltransferase: fabD (SAR11_0706).
(3) From the substrate of step 1: Acetyl-CoA => Acetyl-[acyl-carrier protein]. Reaction R01624.
(4) Acetyl-[acyl-carrier protein] + Malonyl-[acyl-carrier protein] => Acetoacetyl-[acp]. Reaction R04355 (fabB), as in step 1 of module M00083.

## Further reactions
  (S)-3-Hydroxyhexadecanoyl-CoA <=> 3-Oxopalmitoyl-CoA. (S)-3-Hydroxyhexadecanoyl-CoA + NAD+ <=> 3-Oxopalmitoyl-CoA + NADH + H+ (R04737, EC 1.1.1.35). Catalysed by 3-hydroxyacyl-CoA dehydrogenase: fadB (SAR11_1333).
  (S)-3-Hydroxytetradecanoyl-CoA <=> 3-Oxotetradecanoyl-CoA. (S)-3-Hydroxytetradecanoyl-CoA + NAD+ <=> 3-Oxotetradecanoyl-CoA + NADH (R04739, EC 1.1.1.35). Catalysed by 3-hydroxyacyl-CoA dehydrogenase: fadB.
  (S)-3-Hydroxydodecanoyl-CoA <=> 3-Oxododecanoyl-CoA. (S)-3-Hydroxydodecanoyl-CoA + NAD+ <=> 3-Oxododecanoyl-CoA + NADH + H+ (R04741, EC 1.1.1.35). Catalysed by 3-hydroxyacyl-CoA dehydrogenase: fadB.
  (S)-Hydroxydecanoyl-CoA <=> 3-Oxodecanoyl-CoA. (S)-Hydroxydecanoyl-CoA + NAD+ <=> 3-Oxodecanoyl-CoA + NADH + H+ (R04743, EC 1.1.1.35). Catalysed by 3-hydroxyacyl-CoA dehydrogenase: fadB.
  (S)-3-Hydroxyoctanoyl-CoA <=> 3-Oxooctanoyl-CoA. (S)-3-Hydroxyoctanoyl-CoA + NAD+ <=> 3-Oxooctanoyl-CoA + NADH + H+ (R04745, EC 1.1.1.35). Catalysed by 3-hydroxyacyl-CoA dehydrogenase: fadB.
  (S)-Hydroxyhexanoyl-CoA <=> 3-Oxohexanoyl-CoA. (S)-Hydroxyhexanoyl-CoA + NAD+ <=> 3-Oxohexanoyl-CoA + NADH + H+ (R04748, EC 1.1.1.35). Catalysed by 3-hydroxyacyl-CoA dehydrogenase: fadB.
  3-Oxohexanoyl-CoA <=> Butanoyl-CoA + Acetyl-CoA. Acetyl-CoA + Butanoyl-CoA <=> CoA + 3-Oxohexanoyl-CoA (R01177, EC 2.3.1.9). Catalysed by acetyl-CoA C-acetyltransferase: thlA (SAR11_0428).
  (S)-3-Hydroxybutanoyl-CoA <=> Acetoacetyl-CoA. (S)-3-Hydroxybutanoyl-CoA + NAD+ <=> Acetoacetyl-CoA + NADH + H+ (R01975, EC 1.1.1.35). Catalysed by 3-hydroxyacyl-CoA dehydrogenase: fadB.
  Acetoacetyl-CoA <=> Acetyl-CoA. 2 Acetyl-CoA <=> CoA + Acetoacetyl-CoA (R00238, EC 2.3.1.9). Catalysed by acetyl-CoA C-acetyltransferase: thlA.
  Hexadecanoic acid => Palmitoyl-CoA. ATP + Hexadecanoic acid + CoA <=> AMP + Palmitoyl-CoA + Diphosphate (R01280, EC 6.2.1.3). Catalysed by long-chain-fatty-acid---CoA ligase: faa1 (SAR11_0422).
  Hexadecanoyl-[acp] => 3-Oxostearoyl-[acp]. Hexadecanoyl-[acp] + Malonyl-[acyl-carrier protein] <=> 3-Oxostearoyl-[acp] + Acyl-carrier protein + CO2 (R07762, EC 2.3.1.41). Catalysed by 3-oxoacyl-[acyl-carrier-protein] synthase I: fabB.
  3-Oxostearoyl-[acp] => (3R)-3-Hydroxyoctadecanoyl-[acyl-carrier protein]. 3-Oxostearoyl-[acp] + NADPH + H+ <=> (3R)-3-Hydroxyoctadecanoyl-[acyl-carrier protein] + NADP+ (R07763, EC 1.1.1.100). Catalysed by 3-oxoacyl-[acyl-carrier protein] reductase: SAR11_0531, fabG.
  (3R)-3-Hydroxyoctadecanoyl-[acyl-carrier protein] => (2E)-Octadecenoyl-[acp]. (3R)-3-Hydroxyoctadecanoyl-[acyl-carrier protein] <=> (2E)-Octadecenoyl-[acp] + H2O (R07764, EC 2.3.1.-, 4.2.1.-). Catalysed by 3-hydroxyacyl-[acyl-carrier-protein] dehydratase: fabZ.
  (2E)-Octadecenoyl-[acp] => Octadecanoyl-[acyl-carrier protein]. (2E)-Octadecenoyl-[acp] + NADH + H+ <=> Octadecanoyl-[acyl-carrier protein] + NAD+ (R07765, EC 1.3.1.9). Catalysed by enoyl-[acyl-carrier protein] reductase I: fabI.

## Modules complete in this genome
  beta-Oxidation, acyl-CoA synthesis (M00086)
  Fatty acid biosynthesis, elongation (M00083)

## Related pathways
  Citrate cycle (TCA cycle)
